Cardiolipin Biosynthesis CL(14:0/i-15:0/a-21:0/i-24:0) (SMP0634362)

Organism: Rattus norvegicus
Category: Metabolite Pathway / Metabolic
Propagated by homology from SMP0203456

Summary
Cardiolipin (CL) is an important component of the inner mitochondrial membrane where it constitutes about 20% of the total lipid composition. It is essential for the optimal function of numerous enzymes that are involved in mitochondrial energy metabolism (Wikipedia). Cardiolipin biosynthesis occurs mainly in the mitochondria, but there also exists an alternative synthesis route for CDP-diacylglycerol that takes place in the endoplasmic reticulum. This second route may supplement this pathway. All membrane-localized enzymes are coloured dark green in the image. First, dihydroxyacetone phosphate (or glycerone phosphate) from glycolysis is used by the cytosolic enzyme glycerol-3-phosphate dehydrogenase [NAD(+)] to synthesize sn-glycerol 3-phosphate. Second, the mitochondrial outer membrane enzyme glycerol-3-phosphate acyltransferase esterifies an acyl-group to the sn-1 position of sn-glycerol 3-phosphate to form 1-acyl-sn-glycerol 3-phosphate (lysophosphatidic acid or LPA). Third, the enzyme 1-acyl-sn-glycerol-3-phosphate acyltransferase converts LPA into phosphatidic acid (PA or 1,2-diacyl-sn-glycerol 3-phosphate) by esterifying an acyl-group to the sn-2 position of the glycerol backbone. PA is then transferred to the inner mitochondrial membrane to continue cardiolipin synthesis. Fourth, magnesium-dependent phosphatidate cytidylyltransferase catalyzes the conversion of PA into CDP-diacylglycerol. Fifth, CDP-diacylglycerol--glycerol-3-phosphate 3-phosphatidyltransferase synthesizes phosphatidylglycerophosphate (PGP). Sixth, phosphatidylglycerophosphatase and protein-tyrosine phosphatase dephosphorylates PGP to form phosphatidylglycerol (PG). Last, cardiolipin synthase catalyzes the synthesis of cardiolipin by transferring a phosphatidyl group from a second CDP-diacylglycerol to PG. It requires a divalent metal cation cofactor.

References
PMID 15057822, PMID 22673903, PMID 15489334, PMID 15632090